Phenylalanine metabolism in Helicobacter pylori Hp A 20
Subsystem of AGORA2 Helicobacter pylori Hp A 20, a genome-scale metabolic model of Helicobacter pylori Hp A 20, version 2.01. It holds 10 reactions and 12 genes.
Reactions are grouped by the subsystem they have in other AGORA2 strains.

1. 3-deoxy-D-arabino-heptulosonate 7-phosphate synthetase, EC 4.1.2.15
   D-Erythrose 4-phosphate + H2O + Phosphoenolpyruvate -> 2-Dehydro-3-deoxy-D-arabino-heptonate 7-phosphate + phosphate  (cytoplasm)
   Genes: unknown gene and AYS74_RS01045 and unknown gene

2. 3-dehydroquinate synthase, EC 4.2.3.4
   2-Dehydro-3-deoxy-D-arabino-heptonate 7-phosphate -> 3-Dehydroquinate + phosphate  (cytoplasm)
   Genes: WP_001156351.1 or AYS74_RS01915

3. 3-dehydroquinate dehydratase, irreversible, EC 4.2.1.10
   3-Dehydroquinate -> 3-Dehydroshikimate + H2O  (cytoplasm)
   Genes: AYS74_RS02525 or WP_000699288.1

4. shikimate dehydrogenase, EC 1.1.1.25
   3-Dehydroshikimate + H+ + NADPH <-> NADP+ + Shikimate  (cytoplasm)
   Genes: AYS74_RS06680 or WP_000769600.1

5. shikimate kinase, EC 2.7.1.71
   ATP + Shikimate -> ADP + H+ + Shikimate 5-phosphate  (cytoplasm)
   Genes: 992037.3.241_1.peg

6. 3-phosphoshikimate 1-carboxyvinyltransferase, EC 2.5.1.19
   Phosphoenolpyruvate + Shikimate 5-phosphate <-> 5-O-(1-Carboxyvinyl)-3-phosphoshikimate + phosphate  (cytoplasm)
   Genes: 992037.3.657_6.peg

7. chorismate synthase, EC 4.2.3.5
   5-O-(1-Carboxyvinyl)-3-phosphoshikimate -> chorismate + phosphate  (cytoplasm)
   Genes: 992037.3.873_9.peg

8. chorismate mutase, EC 5.4.99.5
   chorismate -> Prephenate  (cytoplasm)
   Genes: 992037.3.413_10.peg

9. L-arogenate:2-oxoglutarate aminotransferase, EC 2.6.1.57
   L-Arogenate + Oxaloacetate <-> L-aspartate + Prephenate  (cytoplasm)
   Genes: 992037.3.881_21.peg

10. Phenylalanine Transaminase, EC 2.6.1.1, 2.6.1.42, 2.6.1.5, 2.6.1.57, 2.6.1.58, 2.6.1.9
   2-Oxoglutarate + L-phenylalanine <-> L-glutamate + keto-phenylpyruvate  (cytoplasm)
   Genes: 992037.3.881_21.peg